A KEGG organism pathway
Organism: Klebsiella pneumoniae subsp. pneumoniae NTUH-K2044 (serotype K1) (Prokaryotes > Bacteria > Enterobacteria > Klebsiella)
Projected from a reference pathway through KEGG orthologs, so not all of it need apply to this organism.

[Reactions]
* Succinate + Quinone => Fumarate + Hydroquinone. Quinone + Succinate <=> Hydroquinone + Fumarate (R02164, EC 1.3.5.1). Catalysed by succinate dehydrogenase flavoprotein subunit: sdhA (KP1_1685); succinate dehydrogenase iron-sulfur subunit: sdhB (KP1_1686); succinate dehydrogenase cytochrome b subunit: sdhC (KP1_1683); succinate dehydrogenase membrane anchor subunit: sdhD (KP1_1684); succinate dehydrogenase flavoprotein subunit: frdA (KP1_0425); succinate dehydrogenase iron-sulfur subunit: frdB (KP1_0424); succinate dehydrogenase subunit C: frdC (KP1_0423); succinate dehydrogenase subunit D: frdD (KP1_0422).
* Ubiquinone + NADH + H+ => Ubiquinol + NAD+. Ubiquinone + NADH + H+ + 4 H+ <=> Ubiquinol + NAD+ + 4 H+ (R11945, EC 7.1.1.2). Catalysed by NADH-quinone oxidoreductase subunit A: nuoA (KP1_3922); NADH-quinone oxidoreductase subunit B: nuoB (KP1_3921); NADH-quinone oxidoreductase subunit E: nuoE (KP1_3919); NADH-quinone oxidoreductase subunit F: nuoF (KP1_3917); NADH-quinone oxidoreductase subunit G: nuoG (KP1_3916); NADH-quinone oxidoreductase subunit H: nuoH (KP1_3915); NADH-quinone oxidoreductase subunit I: nuoI (KP1_3914); NADH-quinone oxidoreductase subunit J: nuoJ (KP1_3913); NADH-quinone oxidoreductase subunit K: nuoK (KP1_3911); NADH-quinone oxidoreductase subunit L: nuoL (KP1_3910); NADH-quinone oxidoreductase subunit M: nuoM (KP1_3909); NADH-quinone oxidoreductase subunit N: nuoN (KP1_3908); NADH-quinone oxidoreductase subunit C/D: nuoC (KP1_3920).

[Other genes on the map]
* ndh (KP1_2098): respiratory NADH dehydrogenase [K03885; EC 1.6.5.9]
* cyoE (KP1_1258): protoheme IX farnesyltransferase [K02257; EC 2.5.1.141]
* cyoD (KP1_1259): cytochrome o ubiquinol oxidase subunit IV [K02300]
* cyoC (KP1_1260): cytochrome o ubiquinol oxidase subunit III [K02299]
* cyoB (KP1_1261): cytochrome o ubiquinol oxidase subunit I [K02298; EC 7.1.1.3]
* cyoA (KP1_1262): cytochrome o ubiquinol oxidase subunit II [K02297; EC 7.1.1.3]
* KP1_2996: cytochrome bd ubiquinol oxidase subunit I [K00425; EC 7.1.1.7]
* cydA (KP1_1693): cytochrome d terminal oxidase polypeptide subunit I [K00425; EC 7.1.1.7]
* KP1_2997: cytochrome d ubiquinol oxidase subunit II [K00426; EC 7.1.1.7]
* cydB (KP1_1694): cytochrome d terminal oxidase polypeptide subunit II [K00426; EC 7.1.1.7]
* ybgT (KP1_1695): cyd operon protein [K00424; EC 7.1.1.7]
* atpA (KP1_5516): ATP synthase subunit A [K02111; EC 7.1.2.2, 7.2.2.1]
* atpD (KP1_5514): ATP synthase subunit B [K02112; EC 7.1.2.2, 7.2.2.1]
* atpG (KP1_5515): ATP synthase subunit C [K02115]
* atpH (KP1_5518): ATP synthase subunit D [K02113]
* atpC (KP1_5513): ATP synthase subunit epsilon [K02114]
* atpB (KP1_5521): ATP synthase subunit A [K02108]
* atpF (KP1_5519): ATP synthase subunit B [K02109]
* atpE (KP1_5520): ATP synthase subunit C [K02110]
* ppa (KP1_0494): inorganic pyrophosphatase [K01507; EC 3.6.1.1]
* KP1_2914: inorganic pyrophosphatase [K01507; EC 3.6.1.1]
* ppk (KP1_4078): polyphosphate kinase [K00937; EC 2.7.4.1]
* KP1_2926: hypothetical protein [K22468; EC 2.7.4.34]

Name of this pathway: Oxidative phosphorylation - Klebsiella pneumoniae subsp. pneumoniae NTUH-K2044 (serotype K1)
KEGG pathway kpu00190
Class: Metabolism > Energy metabolism

[Modules complete in this genome]
* Fumarate reductase, prokaryotes (M00150)
* Cytochrome bd ubiquinol oxidase (M00153)
* NADH:quinone oxidoreductase, prokaryotes (M00144)
* Succinate dehydrogenase, prokaryotes (M00149)
* Cytochrome o ubiquinol oxidase (M00417)
* F-type ATPase, prokaryotes and chloroplasts (M00157)
